Aromatic Compounds Degradation, B Ketoadipate pathway in an organism or community that the file does not name
Subsystem of universal_model_io (krotlkpt/D_glgC_FBA), a genome-scale metabolic model of an organism or community that the file does not name. It holds 23 reactions.
The model file names no subsystems; reactions are grouped by the subsystem or pathway that their identifiers have in BiGG, VMH, KEGG or MetaCyc, so a group may be only a fragment of its pathway.

1. 4-Coumarate:Coa Ligase (AMP-Forming), EC 6.2.1.12
   Trans 4 Hydroxycinnamate C9H7O3 + ATP C10H12N5O13P3 + Coenzyme A → AMP C10H12N5O7P + P coumaroyl CoA C30H38N7O18P3S1 + Diphosphate  (cytosol)

2. Enoyl CoA hydratasealdolase
   P coumaroyl CoA C30H38N7O18P3S1 + H2O → 4-Hydroxybenzaldehyde + Acetyl-CoA  (cytosol)

3. 4 hydroxybenzoate NADPHoxygen oxidoreductase  3 hydroxylating, EC 1.14.13.2, 1.14.13.33
   4-Hydroxybenzoate + H+ + Nicotinamide adenine dinucleotide phosphate - reduced + O2 → 3,4-Dihydroxybenzoate + H2O + Nicotinamide adenine dinucleotide phosphate  (cytosol)

4. Protocatechuate 3 4 dioxygenase, EC 1.13.11.3
   3,4-Dihydroxybenzoate + O2 → Cis,cis-Butadiene-1,2,4-tricarboxylate + 2 H+  (cytosol)

5. 3 carboxy cis cis muconate cycloisomerase, EC 5.5.1.2
   Cis,cis-Butadiene-1,2,4-tricarboxylate + H+ → 4-Carboxymuconolactone  (cytosol)

6. 4-CARBOXYMUCONOLACTONE-DECARBOXYLASE-RXN, EC 4.1.1.44
   4-Carboxymuconolactone + H+ → 5-Oxo-4,5-dihydrofuran-2-acetate + CO2  (cytosol)

7. 3-oxoadipate enol-lactone hydrolase, EC 3.1.1.24
   5-Oxo-4,5-dihydrofuran-2-acetate + H2O → 3-Oxoadipate + H+  (cytosol)

8. 3-oxoadipate CoA-transferase, EC 2.8.3.6
   3-Oxoadipate + Succinyl-CoA → 3-Oxoadipyl-CoA + Succinate  (cytosol)

9. Benzoate 1,2-dioxygenase, EC 1.14.12.10
   Benzoate + H+ + Nicotinamide adenine dinucleotide - reduced + O2 → Cis-1,2-Dihydroxycyclohexa-3,5-diene-1-carboxylate + Nicotinamide adenine dinucleotide  (cytosol)

10. 1,2-dihydrodihydroxybenzoate dehydrogenase, EC 1.3.1.25
   Cis-1,2-Dihydroxycyclohexa-3,5-diene-1-carboxylate + Nicotinamide adenine dinucleotide → Catechol + CO2 + Nicotinamide adenine dinucleotide - reduced  (cytosol)

11. Catechol 1,2-dioxygenase;, EC 1.13.11.1
   Catechol + O2 → Cis,cis-Muconate + 2 H+  (cytosol)

12. Muconate cycloisomerase, EC 5.5.1.1
   Cis,cis-Muconate + H+ → Mucolactone  (cytosol)

13. Mucolactone isomerase, EC 5.3.3.4
   Mucolactone → 5-Oxo-4,5-dihydrofuran-2-acetate  (cytosol)

14. Feruloyl coenzyme A synthetase  AMP forming, EC 6.2.1.12
   3,4-Dihydroxy-trans-cinnamate + ATP C10H12N5O13P3 + Coenzyme A → AMP C10H12N5O7P + Caffeoyl-CoA + Diphosphate  (cytosol)

15. Enoyl CoA hydratasealdolase
   Caffeoyl-CoA + H2O → 3,4-dihydroxybenzaldehyde + Acetyl-CoA  (cytosol)

16. Vanillin NAD oxidoreductase  34dhbald
   3,4-dihydroxybenzaldehyde + H2O + Nicotinamide adenine dinucleotide → 3,4-Dihydroxybenzoate + 2 H+ + Nicotinamide adenine dinucleotide - reduced  (cytosol)

17. Coniferyl alcohol dehydrogenase
   Coniferol + Nicotinamide adenine dinucleotide → Coniferyl aldehyde + H+ + Nicotinamide adenine dinucleotide - reduced  (cytosol)

18. Coniferyl aldehyde dehydrogenase, EC 1.2.1.68
   Coniferyl aldehyde + H2O + Nicotinamide adenine dinucleotide → Ferulate + 2 H+ + Nicotinamide adenine dinucleotide - reduced  (cytosol)

19. Feruloyl coenzyme A synthetase  AMP forming, EC 6.2.1.12, 6.2.1.34
   ATP C10H12N5O13P3 + Coenzyme A + Ferulate → AMP C10H12N5O7P + Feruloyl-CoA + Diphosphate  (cytosol)

20. Enoyl coa hydratasealdolase, EC 4.1.2.41
   Feruloyl-CoA + H2O → Acetyl-CoA + Vanillin  (cytosol)

21. VanillinNAD oxidoreductase, EC 1.2.1.67
   H2O + Nicotinamide adenine dinucleotide + Vanillin → 2 H+ + Nicotinamide adenine dinucleotide - reduced + Vanillate  (cytosol)

22. Vanillateoxygen oxidoreductase  demethylating, EC 1.14.13.82
   H+ + Nicotinamide adenine dinucleotide - reduced + O2 + Vanillate → 3,4-Dihydroxybenzoate + Formaldehyde + H2O + Nicotinamide adenine dinucleotide  (cytosol)

23. Dehydroshikimate dehydratase, EC 4.2.1.118
   3-Dehydroshikimate → 3,4-Dihydroxybenzoate + H2O  (cytosol)